Cardiolipin Biosynthesis CL(12:0/16:0/i-16:0/i-16:0) (SMP0190792)

Organism: Homo sapiens
Category: Metabolite Pathway / Metabolic

Reactions among these elements:
1. Dihydroxyacetone phosphate + NADH => Glycerol 3-phosphate + NAD; catalysed by Glycerol-3-phosphate dehydrogenase [NAD(+)], cytoplasmic (GPD1)
2. Lauroyl-CoA + Glycerol 3-phosphate => Coenzyme A + LysoPA(12:0/0:0); catalysed by Glycerol-3-phosphate acyltransferase (GPAM), glycerol-3-phosphate acyltransferase

Proteins:
Glycerol-3-phosphate dehydrogenase [NAD(+)], cytoplasmic (GPD1, P21695); 1-Acyl-sn-glycerol-3-phosphate acyltransferase epsilon (AGPAT5, Q9NUQ2); Phosphatidate cytidylyltransferase 2 (CDS2, O95674); CDP-diacylglycerol--glycerol-3-phosphate 3-phosphatidyltransferase, mitochondrial (PGS1, Q32NB8); Phosphatidylglycerophosphatase and protein-tyrosine phosphatase 1 (PTPMT1, Q8WUK0); Cardiolipin synthase (CRLS1, Q9UJA2); Glycerol-3-phosphate acyltransferase

Genes in the diagram:
GPAM

Metabolites:
CDP-DG(12:0/16:0); CDP-DG(i-16:0/i-16:0); Coenzyme A; Cytidine monophosphate; Cytidine triphosphate; Dihydroxyacetone phosphate; Glycerol 3-phosphate; Hydrogen Ion; Lauroyl-CoA; LysoPA(12:0/0:0); NAD; NADH; PA(12:0/16:0); PG(16:0/16:0); PGP(12:0/16:0); Phosphate; Pyrophosphate; Water

Description:
Cardiolipin (CL) is an important component of the inner mitochondrial membrane where it constitutes about 20% of the total lipid composition. It is essential for the optimal function of numerous enzymes that are involved in mitochondrial energy metabolism (Wikipedia). Cardiolipin biosynthesis occurs mainly in the mitochondria, but there also exists an alternative synthesis route for CDP-diacylglycerol that takes place in the endoplasmic reticulum. This second route may supplement this pathway. All membrane-localized enzymes are coloured dark green in the image. First, dihydroxyacetone phosphate (or glycerone phosphate) from glycolysis is used by the cytosolic enzyme glycerol-3-phosphate dehydrogenase [NAD(+)] to synthesize sn-glycerol 3-phosphate. Second, the mitochondrial outer membrane enzyme glycerol-3-phosphate acyltransferase esterifies an acyl-group to the sn-1 position of sn-glycerol 3-phosphate to form 1-acyl-sn-glycerol 3-phosphate (lysophosphatidic acid or LPA). Third, the enzyme 1-acyl-sn-glycerol-3-phosphate acyltransferase converts LPA into phosphatidic acid (PA or 1,2-diacyl-sn-glycerol 3-phosphate) by esterifying an acyl-group to the sn-2 position of the glycerol backbone. PA is then transferred to the inner mitochondrial membrane to continue cardiolipin synthesis. Fourth, magnesium-dependent phosphatidate cytidylyltransferase catalyzes the conversion of PA into CDP-diacylglycerol. Fifth, CDP-diacylglycerol--glycerol-3-phosphate 3-phosphatidyltransferase synthesizes phosphatidylglycerophosphate (PGP). Sixth, phosphatidylglycerophosphatase and protein-tyrosine phosphatase dephosphorylates PGP to form phosphatidylglycerol (PG). Last, cardiolipin synthase catalyzes the synthesis of cardiolipin by transferring a phosphatidyl group from a second CDP-diacylglycerol to PG. It requires a divalent metal cation cofactor.

References:
PMID 16678169, PMID 21173190, PMID 22409430, PMID 16460752, PMID 24549054, PMID 7772607, PMID 14702039, PMID 17974005